Biotin metabolism in Clostridium perfringens F262
Subsystem of AGORA2 Clostridium perfringens F262, a genome-scale metabolic model of Clostridium perfringens F262, version 2.01. It holds 3 reactions and 5 genes.

1. biotin-carboxyl-carrier-protein:carbon-dioxide ligase (ADP-forming) (BTNCLi)
   Holocarboxylase (biotin covalent bound to Lys residue of apoC) + ATP + Bicarbonate -> ADP + Carboxybiotin-carboxyl-carrier protein + H+ + phosphate  (cytosol)
   Genes: HA1_RS06760 and HA1_RS06770 and unknown gene and HA1_RS03365

2. dethiobiotin synthase (DBTS), EC 6.3.3.3
   ATP + CO2 + 7,8-Diaminononanoate -> ADP + Dethiobiotin + 3 H+ + phosphate  (cytosol)
   Genes: 883064.3.1865.peg

3. Biotin synthase (BTS4), EC 2.8.1.6
   S-Adenosyl-L-methionine + Dethiobiotin + Sulfur -> Biotin + 5-Deoxyadenosine + H+ + L-methionine  (cytosol)
   Genes: 883064.3.1866.peg